One subsystem of Andres (Talon-Jost/SynCom), a genome-scale metabolic model of an organism or community that the file does not name: 7 reactions.

1. glycerol-3-phosphate dehydrogenase (menaquinone 7), EC 1.1.5.3
   Glycerol-3-phosphate + Menaquinone 7 => Glycerone-phosphate + mql7  (cytosol)

2. sn-glycerol 3-phosphate:ubiquinone-8 oxidoreductase, EC 1.1.5.3
   Glycerol-3-phosphate + Ubiquinone-8 => Glycerone-phosphate + Ubiquinol-8  (cytosol)

3. glycerol-3-phosphate dehydrogenase (menaquinone-8), EC 1.1.5.3
   Glycerol-3-phosphate + Menaquinone 8 => Glycerone-phosphate + Menaquinol 8  (cytosol)

4. anaerobic glycerol-3-phosphate dehydrogenase, EC 1.1.5.3
   Glycerol-3-phosphate + 2-Demethylmenaquinone 8 => Glycerone-phosphate + 2-Demethylmenaquinol 8  (cytosol)

5. glycerol-3-phosphate dehydrogenase (methylmenaquinone 7), EC 1.1.5.3
   Glycerol-3-phosphate + methylmenaquinone 7 => Glycerone-phosphate + methymenaquinol 7  (cytosol)

6. sn-glycerol 3-phosphate:ubiquinone oxidoreductase, EC 1.1.5.3
   Glycerol-3-phosphate + Q => Glycerone-phosphate + QH2  (cytosol)

7. sn-glycerol 3-phosphate:quinone oxidoreductase, EC 1.1.5.3
   Glycerol-3-phosphate + Chinone => Glycerone-phosphate + Quinol  (cytosol)

Subsystem: glycerophosphodiester degradation